Biosynthesis of secondary metabolites - Streptomyces okerensis (part 2 of 2)
KEGG pathway soke01110
Organism: Streptomyces okerensis (Prokaryotes > Bacteria > Actinomycetota > Streptomyces)
Genes are placed on KEGG's reference pathway by orthology. The organism may not use every step.
Only part of this genome's gene assignments is listed here.

## Further reactions
Indoleglycerol phosphate <=> L-Tryptophan. L-Serine + Indoleglycerol phosphate <=> L-Tryptophan + D-Glyceraldehyde 3-phosphate + H2O (R02722, EC 4.2.1.20). Catalysed by tryptophan synthase alpha chain: trpA; tryptophan synthase beta chain: trpB.
L-Arogenate <=> L-Phenylalanine. L-Arogenate <=> L-Phenylalanine + H2O + CO2 (R00691, EC 4.2.1.51). Catalysed by prephenate dehydratase: pheA.
L-Lysine <=> Cadaverine. L-Lysine <=> Cadaverine + CO2 (R00462, EC 4.1.1.18). Catalysed by lysine decarboxylase: desA (ACE1N8_12880).
trans,trans-Farnesyl diphosphate <=> (1E,4S,5E,7R)-Germacra-1(10),5-dien-11-ol. trans,trans-Farnesyl diphosphate + H2O <=> (1E,4S,5E,7R)-Germacra-1(10),5-dien-11-ol + Diphosphate (R07647, EC 4.2.3.22). Catalysed by germacradienol/geosmin synthase: cyc2 (ACE1N8_28720).
(1E,4S,5E,7R)-Germacra-1(10),5-dien-11-ol <=> Geosmin. (1E,4S,5E,7R)-Germacra-1(10),5-dien-11-ol + H2O <=> Geosmin + Acetone (R09487, EC 4.1.99.16). Catalysed by germacradienol/geosmin synthase: cyc2.
trans,trans-Farnesyl diphosphate <=> (+)-epi-Isozizaene. trans,trans-Farnesyl diphosphate <=> (+)-epi-Isozizaene + Diphosphate (R07830, EC 4.2.3.37). Catalysed by epi-isozizaene synthase: cyc1 (ACE1N8_23555).
Ultra-long-chain mono-unsaturated trans-2-enoyl-[acyl-carrier protein] <=> Ultra-long-chain mono-unsaturated acyl-[acyl-carrier protein]. Ultra-long-chain mono-unsaturated acyl-[acyl-carrier protein] + NAD+ <=> Ultra-long-chain mono-unsaturated trans-2-enoyl-[acyl-carrier protein] + NADH + H+ (R13269, EC 1.3.1.118). Catalysed by meromycolic acid enoyl-[acyl-carrier protein] reductase: fabI (ACE1N8_07565).
Ultra-long-chain di-unsaturated trans-2-enoyl-[acyl-carrier protein] <=> Ultra-long-chain di-unsaturated acyl-[acyl-carrier protein]. Ultra-long-chain di-unsaturated acyl-[acyl-carrier protein] + NAD+ <=> Ultra-long-chain di-unsaturated trans-2-enoyl-[acyl-carrier protein] + NADH + H+ (R13273, EC 1.3.1.118). Catalysed by meromycolic acid enoyl-[acyl-carrier protein] reductase: fabI.
Acetaldehyde <=> Acetate. Acetaldehyde + NAD+ + H2O <=> Acetate + NADH + H+ (R00710, EC 1.2.1.3). Catalysed by aldehyde dehydrogenase (NAD+): ACE1N8_07030, ACE1N8_19260.
Malonyl-CoA <=> Dodecanoyl-[acyl-carrier protein]. Malonyl-CoA + Acetyl-CoA <=> Dodecanoyl-[acyl-carrier protein] (R11671). Catalysed by 3-oxoacyl-[acyl-carrier protein] reductase: ACE1N8_05060.
Phosphoenolpyruvate + Glycerone <=> Pyruvate + Glycerone phosphate (R01012, EC 2.7.1.121). Catalysed by phosphoenolpyruvate---glycerone phosphotransferase subunit DhaK: dhaK (ACE1N8_03755).
Glycerone phosphate <=> sn-Glycerol 1-phosphate. sn-Glycerol 1-phosphate + NAD+ <=> Glycerone phosphate + NADH + H+ (R05679, EC 1.1.1.261). Catalysed by glycerol-1-phosphate dehydrogenase [NAD(P)+]: ACE1N8_31260.
Glycerone phosphate <=> sn-Glycerol 1-phosphate. sn-Glycerol 1-phosphate + NADP+ <=> Glycerone phosphate + NADPH + H+ (R05680, EC 1.1.1.261). Catalysed by glycerol-1-phosphate dehydrogenase [NAD(P)+]: ACE1N8_31260.
Pyruvate <=> Phosphoenolpyruvate. ATP + Pyruvate <=> ADP + Phosphoenolpyruvate (R00200, EC 2.7.1.40). Catalysed by pyruvate kinase: pyk (ACE1N8_08715), pyk (ACE1N8_24825).
Pyruvate <=> Acetyl-CoA. Pyruvate + CoA + NAD+ <=> Acetyl-CoA + CO2 + NADH + H+ (R00209, EC 1.2.1.104). Catalysed by pyruvate dehydrogenase E1 component: aceE (ACE1N8_09600), aceE (ACE1N8_10510); dihydrolipoyl dehydrogenase: lpdA; pyruvate dehydrogenase E2 component (dihydrolipoyllysine-residue acetyltransferase): sucB (ACE1N8_09590).
Sinapyl alcohol <=> Syringyl lignin (R03919, EC 1.11.1.21). Catalysed by catalase-peroxidase: katG (ACE1N8_02550).
Coniferyl alcohol <=> Guaiacyl lignin (R02596, EC 1.11.1.21). Catalysed by catalase-peroxidase: katG.
4-Coumaryl alcohol <=> p-Hydroxyphenyl lignin (R04007, EC 1.11.1.21). Catalysed by catalase-peroxidase: katG.
Dimethylallyl diphosphate <=> tRNA containing 6-isopentenyladenosine. Dimethylallyl diphosphate + tRNA adenine <=> Diphosphate + tRNA containing 6-isopentenyladenosine (R01122, EC 2.5.1.75). Catalysed by tRNA dimethylallyltransferase: miaA (ACE1N8_26610).
3-[(1-Carboxyvinyl)oxy]benzoate <=> 6-Amino-6-deoxyfutalosine. S-Adenosyl-L-methionine + 3-[(1-Carboxyvinyl)oxy]benzoate + H2O <=> 6-Amino-6-deoxyfutalosine + L-Methionine + HCO3- (R10667, EC 2.5.1.120). Catalysed by aminodeoxyfutalosine synthase: mqnE (ACE1N8_20070).
Dehypoxanthine futalosine <=> Cyclic dehypoxanthine futalosine. Dehypoxanthine futalosine + S-Adenosyl-L-methionine <=> Cyclic dehypoxanthine futalosine + 5'-Deoxyadenosine + L-Methionine (R08588, EC 1.21.98.1). Catalysed by cyclic dehypoxanthinyl futalosine synthase: mqnC (ACE1N8_20330).
2,3-Dihydroxybenzoate <=> Enterochelin. 6 ATP + 3 2,3-Dihydroxybenzoate + 3 L-Serine <=> Enterochelin + 6 AMP + 6 Diphosphate (R07644, EC 6.3.2.14). Catalysed by enterobactin synthetase component D / holo-[acyl-carrier protein] synthase: ACE1N8_30920.
L-Valine <=> 3-Methyl-2-oxobutanoic acid. L-Valine + Pyruvate <=> 3-Methyl-2-oxobutanoic acid + L-Alanine (R01215, EC 2.6.1.66). Catalysed by alanine-synthesizing transaminase: ACE1N8_22395.
2-Oxoglutarate <=> Succinyl-CoA. 2-Oxoglutarate + CoA + NAD+ <=> Succinyl-CoA + CO2 + NADH + H+ (R08549, EC 1.2.1.105). Catalysed by dihydrolipoyl dehydrogenase: lpdA; multifunctional 2-oxoglutarate metabolism enzyme: ACE1N8_23825.
L-Glutamate <=> 2-Oxoglutarate. 2 L-Glutamate + NADP+ <=> L-Glutamine + 2-Oxoglutarate + NADPH + H+ (R00114, EC 1.4.1.13). Catalysed by glutamate synthase (NADPH) large chain: gltB (ACE1N8_08785).
L-Glutamate <=> L-Glutamyl 5-phosphate. ATP + L-Glutamate <=> ADP + L-Glutamyl 5-phosphate (R00239, EC 2.7.2.11). Catalysed by glutamate 5-kinase: proB (ACE1N8_11910).
N-Acetyl-L-glutamate <=> N-Acetyl-L-glutamate 5-phosphate. ATP + N-Acetyl-L-glutamate <=> ADP + N-Acetyl-L-glutamate 5-phosphate (R02649, EC 2.7.2.8). Catalysed by acetylglutamate kinase: argB (ACE1N8_06390).
L-Glutamate + L-Aspartate 4-semialdehyde <=> 2-Oxoglutarate + L-2,4-Diaminobutanoate (R06977, EC 2.6.1.76). Catalysed by diaminobutyrate-2-oxoglutarate transaminase: ectB (ACE1N8_07860).
Uroporphyrinogen I <=> Coproporphyrinogen I. Uroporphyrinogen I <=> Coproporphyrinogen I + 4 CO2 (R04972, EC 4.1.1.37). Catalysed by uroporphyrinogen decarboxylase: hemE.
3-Phospho-D-glycerate <=> 3-Phospho-D-glyceroyl phosphate. ATP + 3-Phospho-D-glycerate <=> ADP + 3-Phospho-D-glyceroyl phosphate (R01512, EC 2.7.2.3). Catalysed by phosphoglycerate kinase: pgk (ACE1N8_08340).
3-Phospho-D-glycerate <=> 3-Phosphonooxypyruvate. 3-Phospho-D-glycerate + NAD+ <=> 3-Phosphonooxypyruvate + NADH + H+ (R01513, EC 1.1.1.95). Catalysed by D-3-phosphoglycerate dehydrogenase / 2-oxoglutarate reductase: serA (ACE1N8_25350).
L-Serine <=> O-Phospho-L-serine. O-Phospho-L-serine + H2O <=> L-Serine + Orthophosphate (R00582, EC 3.1.3.3). Catalysed by phosphoserine phosphatase: serB (ACE1N8_07535).
O-Phospho-L-serine <=> 3-Phosphonooxypyruvate. O-Phospho-L-serine + 2-Oxoglutarate <=> 3-Phosphonooxypyruvate + L-Glutamate (R04173, EC 2.6.1.52). Catalysed by phosphoserine aminotransferase: serC (ACE1N8_15515).
L-Cystathionine <=> L-Homocysteine. L-Cystathionine + H2O <=> L-Homocysteine + Ammonia + Pyruvate (R01286, EC 4.4.1.13). Catalysed by cysteine-S-conjugate beta-lyase: ACE1N8_33430.
2-(2'-Methylthio)ethylmalic acid <=> 3-(2'-Methylthio)ethylmalic acid (R08620, EC 4.2.1.170). Catalysed by 3-isopropylmalate/(R)-2-methylmalate dehydratase large subunit: leuC.
2-Oxo-5-methylthiopentanoic acid <=> Homomethionine. 2-Oxo-5-methylthiopentanoic acid + L-Amino acid <=> Homomethionine + 2-Oxo acid (R08622, EC 2.6.1.-). Catalysed by branched-chain amino acid aminotransferase: ACE1N8_06180.
L-Homocysteine <=> L-Methionine. S-Methyl-L-methionine + L-Homocysteine <=> 2 L-Methionine (R11063, EC 2.1.1.10). Catalysed by homocysteine S-methyltransferase: mmuM (ACE1N8_28965).
2-Phospho-D-glycerate <=> Phosphoenolpyruvate. 2-Phospho-D-glycerate <=> Phosphoenolpyruvate + H2O (R00658, EC 4.2.1.11). Catalysed by enolase 1/2/3: eno (ACE1N8_14570).
Ammonia <=> L-Glutamine. L-Glutamine + H2O <=> L-Glutamate + Ammonia (R00256, EC 3.5.1.2, 6.3.5.5). Catalysed by carbamoyl-phosphate synthase large subunit: carB; carbamoyl-phosphate synthase small subunit: carA; phosphoribosylformylglycinamidine synthase subunit PurQ / glutaminase: purQ (ACE1N8_16725).
L-Proline <=> (S)-1-Pyrroline-5-carboxylate. L-Proline + NAD+ <=> (S)-1-Pyrroline-5-carboxylate + NADH + H+ (R01248, EC 1.5.1.2). Catalysed by pyrroline-5-carboxylate reductase: proC (ACE1N8_19630).
L-Proline <=> (S)-1-Pyrroline-5-carboxylate. L-Proline + NADP+ <=> (S)-1-Pyrroline-5-carboxylate + NADPH + H+ (R01251, EC 1.5.1.2). Catalysed by pyrroline-5-carboxylate reductase: proC.
ATP + Glycerol <=> ADP + sn-Glycerol 3-phosphate (R00847, EC 2.7.1.30). Catalysed by glycerol kinase: glpK (ACE1N8_06795), glpK (ACE1N8_08555).
Links D-Glyceraldehyde and D-Glycerate. D-Glyceraldehyde + NAD+ + H2O <=> D-Glycerate + NADH + H+ (R01752, EC 1.2.1.3). Catalysed by aldehyde dehydrogenase (NAD+): ACE1N8_07030, ACE1N8_19260.
ADP <=> ATP. ATP + NDP <=> ADP + Nucleoside triphosphate (R00331, EC 2.7.4.6). Catalysed by nucleoside-diphosphate kinase: ndk (ACE1N8_12055).
N-Acetyl-L-glutamate 5-semialdehyde <=> N-Acetyl-L-glutamate 5-phosphate. N-Acetyl-L-glutamate 5-semialdehyde + Orthophosphate + NADP+ <=> N-Acetyl-L-glutamate 5-phosphate + NADPH + H+ (R03443, EC 1.2.1.38). Catalysed by N-acetyl-gamma-glutamyl-phosphate reductase: argC (ACE1N8_06400).
D-Ribulose 5-phosphate <=> D-Xylulose 5-phosphate (R01529, EC 5.1.3.1). Catalysed by ribulose-phosphate 3-epimerase: rpe (ACE1N8_05805).
2-Polyprenyl-6-methoxy-1,4-benzoquinone <=> 2-Polyprenyl-3-methyl-6-methoxy-1,4-benzoquinone. 2-Polyprenyl-6-methoxy-1,4-benzoquinone + S-Adenosyl-L-methionine <=> 2-Polyprenyl-3-methyl-6-methoxy-1,4-benzoquinone + S-Adenosyl-L-homocysteine (R08774). Catalysed by demethylmenaquinone methyltransferase / 2-methoxy-6-polyprenyl-1,4-benzoquinol methylase: ACE1N8_20340.
D-Glyceraldehyde 3-phosphate <=> Glycerone phosphate (R01015, EC 5.3.1.1). Catalysed by triosephosphate isomerase (TIM): tpiA (ACE1N8_08335).
D-Glyceraldehyde 3-phosphate + D-Fructose 6-phosphate <=> D-Erythrose 4-phosphate + D-Xylulose 5-phosphate. D-Fructose 6-phosphate + D-Glyceraldehyde 3-phosphate <=> D-Erythrose 4-phosphate + D-Xylulose 5-phosphate (R01067, EC 2.2.1.1). Catalysed by transketolase: ACE1N8_30160.
D-Glyceraldehyde 3-phosphate + Sedoheptulose 7-phosphate <=> D-Xylulose 5-phosphate + D-Ribose 5-phosphate. Sedoheptulose 7-phosphate + D-Glyceraldehyde 3-phosphate <=> D-Ribose 5-phosphate + D-Xylulose 5-phosphate (R01641, EC 2.2.1.1). Catalysed by transketolase: ACE1N8_30160.
D-Glyceraldehyde 3-phosphate + Sedoheptulose 7-phosphate <=> D-Erythrose 4-phosphate + D-Fructose 6-phosphate. Sedoheptulose 7-phosphate + D-Glyceraldehyde 3-phosphate <=> D-Erythrose 4-phosphate + D-Fructose 6-phosphate (R08575, EC 2.2.1.2). Catalysed by transaldolase: tal (ACE1N8_08260).
D-Fructose 6-phosphate <=> D-Fructose 1,6-bisphosphate. D-Fructose 1,6-bisphosphate + H2O <=> D-Fructose 6-phosphate + Orthophosphate (R00762, EC 3.1.3.11). Catalysed by fructose-1,6-bisphosphatase II: glpX (ACE1N8_22700).
2-Oxoadipate <=> Glutaryl-CoA. 2-Oxoadipate + CoA + NAD+ <=> Glutaryl-CoA + CO2 + NADH + H+ (R01933, EC 1.2.1.-). Catalysed by dihydrolipoyl dehydrogenase: lpdA.
Glutaryl-CoA <=> Crotonoyl-CoA. Glutaryl-CoA + Electron-transferring flavoprotein <=> Crotonoyl-CoA + Reduced electron-transferring flavoprotein + CO2 (R02488, EC 1.3.8.6). Catalysed by glutaryl-CoA dehydrogenase: ACE1N8_07230.
Indole <=> L-Tryptophan. L-Serine + Indole <=> L-Tryptophan + H2O (R00674, EC 4.2.1.20). Catalysed by tryptophan synthase alpha chain: trpA; tryptophan synthase beta chain: trpB.
Isocitrate <=> Oxalosuccinate. Isocitrate + NADP+ <=> Oxalosuccinate + NADPH + H+ (R01899, EC 1.1.1.42). Catalysed by isocitrate dehydrogenase: ACE1N8_31735.
Oxalosuccinate <=> 2-Oxoglutarate. Oxalosuccinate <=> 2-Oxoglutarate + CO2 (R00268, EC 1.1.1.42). Catalysed by isocitrate dehydrogenase: ACE1N8_31735.
(S)-Malate <=> Fumarate. (S)-Malate <=> Fumarate + H2O (R01082, EC 4.2.1.2). Catalysed by fumarate hydratase, class I: ACE1N8_22685.
D-Glucose 1-phosphate <=> alpha-D-Glucose 6-phosphate (R00959, EC 5.4.2.2). Catalysed by phosphoglucomutase: pgm (ACE1N8_02655).
alpha-D-Glucose 6-phosphate <=> beta-D-Glucose 6-phosphate (R02739, EC 5.3.1.9). Catalysed by glucose-6-phosphate isomerase: pgi (ACE1N8_08320).
beta-D-Glucose 6-phosphate <=> D-Glucono-1,5-lactone 6-phosphate. beta-D-Glucose 6-phosphate + NADP+ <=> D-Glucono-1,5-lactone 6-phosphate + NADPH + H+ (R02736, EC 1.1.1.363, 1.1.1.49). Catalysed by glucose-6-phosphate 1-dehydrogenase: zwf (ACE1N8_08265), zwf (ACE1N8_30880).
D-Glucono-1,5-lactone 6-phosphate <=> 6-Phospho-D-gluconate. D-Glucono-1,5-lactone 6-phosphate + H2O <=> 6-Phospho-D-gluconate (R02035, EC 3.1.1.31). Catalysed by 6-phosphogluconolactonase: pgl (ACE1N8_08275).
6-Phospho-D-gluconate <=> D-Ribulose 5-phosphate. 6-Phospho-D-gluconate + NADP+ <=> D-Ribulose 5-phosphate + CO2 + NADPH + H+ (R01528, EC 1.1.1.44). Catalysed by 6-phosphogluconate dehydrogenase: gnd (ACE1N8_17530), gnd (ACE1N8_30870), gndA (ACE1N8_32660).
6-Phospho-D-gluconate <=> D-Ribulose 5-phosphate. 6-Phospho-D-gluconate + NAD+ <=> D-Ribulose 5-phosphate + CO2 + NADH + H+ (R10221, EC 1.1.1.343). Catalysed by 6-phosphogluconate dehydrogenase: gnd, gndA.
beta-D-Glucose 6-phosphate <=> D-Glucono-1,5-lactone 6-phosphate. beta-D-Glucose 6-phosphate + NAD+ <=> D-Glucono-1,5-lactone 6-phosphate + NADH + H+ (R10907, EC 1.1.1.363). Catalysed by glucose-6-phosphate 1-dehydrogenase: zwf.
alpha-D-Glucose 6-phosphate <=> beta-D-Fructose 6-phosphate (R02740, EC 5.3.1.9). Catalysed by glucose-6-phosphate isomerase: pgi.
alpha-D-Glucose 6-phosphate <=> D-Fructose 6-phosphate (R13199, EC 5.3.1.9). Catalysed by glucose-6-phosphate isomerase: pgi.
D-Glucose 1-phosphate <=> D-Glucose 6-phosphate (R08639, EC 5.4.2.2). Catalysed by phosphoglucomutase: pgm.
D-Gluconic acid <=> 6-Phospho-D-gluconate. ATP + D-Gluconic acid <=> ADP + 6-Phospho-D-gluconate (R01737, EC 2.7.1.12). Catalysed by gluconokinase: ACE1N8_34435.
D-Glucose 6-phosphate <=> D-Fructose 6-phosphate (R00771, EC 5.3.1.9). Catalysed by glucose-6-phosphate isomerase: pgi.
Starch <=> D-Glucose 1-phosphate. Starch + Orthophosphate <=> Amylose + D-Glucose 1-phosphate (R02111, EC 2.4.1.1). Catalysed by 4-alpha-glucanotransferase: malQ (ACE1N8_12270).
Starch <=> Maltose + Dextrin. Starch <=> Dextrin + Maltose (R02112, EC 3.2.1.1). Catalysed by alpha-amylase: ACE1N8_31890; maltose alpha-D-glucosyltransferase / alpha-amylase: treS (ACE1N8_03150), treS (ACE1N8_24900).
Maltodextrin <=> Maltose. Maltodextrin + H2O <=> Maltose (R11262, EC 3.2.1.1). Catalysed by alpha-amylase: ACE1N8_31890; maltose alpha-D-glucosyltransferase / alpha-amylase: treS.
Succinate <=> Succinyl-CoA. ATP + Succinate + CoA <=> ADP + Orthophosphate + Succinyl-CoA (R00405, EC 6.2.1.5). Catalysed by succinyl-CoA synthetase alpha subunit: sucD (ACE1N8_21605); succinyl-CoA synthetase beta subunit: sucC (ACE1N8_21600).
Succinate <=> Fumarate. Quinone + Succinate <=> Hydroquinone + Fumarate (R02164, EC 1.3.5.1). Catalysed by succinate dehydrogenase cytochrome b subunit: sdhC (ACE1N8_21830).
Penicillin <=> 6-Aminopenicillanate. Penicillin + H2O <=> Carboxylate + 6-Aminopenicillanate (R02170, EC 3.5.1.11). Catalysed by penicillin G amidase: ACE1N8_16845.
Aminofructose 6-phosphate <=> Iminoerythrose 4-phosphate. Aminofructose 6-phosphate + D-Ribose 5-phosphate <=> Iminoerythrose 4-phosphate + Sedoheptulose 7-phosphate (R06590, EC 2.2.1.1). Catalysed by transketolase: ACE1N8_30160.
IMP <=> 1-(5'-Phosphoribosyl)-5-formamido-4-imidazolecarboxamide. IMP + H2O <=> 1-(5'-Phosphoribosyl)-5-formamido-4-imidazolecarboxamide (R01127, EC 3.5.4.10). Catalysed by phosphoribosylaminoimidazolecarboxamide formyltransferase / IMP cyclohydrolase: purH (ACE1N8_21630).
Xanthosine 5'-phosphate <=> Xanthine. Xanthosine 5'-phosphate + Diphosphate <=> Xanthine + 5-Phospho-alpha-D-ribose 1-diphosphate (R02142, EC 2.4.2.8). Catalysed by hypoxanthine phosphoribosyltransferase: hpt (ACE1N8_19340).
Sulfate <=> Adenylyl sulfate. ATP + Sulfate <=> Diphosphate + Adenylyl sulfate (R00529, EC 2.7.7.4). Catalysed by sulfate adenylyltransferase subunit 2: cysD (ACE1N8_28850).
L-Asparagine <=> L-Aspartate. ATP + L-Aspartate + L-Glutamine + H2O <=> AMP + Diphosphate + L-Asparagine + L-Glutamate (R00578, EC 6.3.5.4). Catalysed by asparagine synthase (glutamine-hydrolysing): asnB (ACE1N8_27465).
Ethanol <=> Acetaldehyde. Ethanol + NAD+ <=> Acetaldehyde + NADH + H+ (R00754, EC 1.1.1.1). Catalysed by alcohol dehydrogenase: ACE1N8_01075.
5-Phosphoribosylamine <=> 5-Phospho-alpha-D-ribose 1-diphosphate. 5-Phosphoribosylamine + Diphosphate + L-Glutamate <=> L-Glutamine + 5-Phospho-alpha-D-ribose 1-diphosphate + H2O (R01072, EC 2.4.2.14). Catalysed by amidophosphoribosyltransferase: purF (ACE1N8_16695).
L-Leucine <=> 4-Methyl-2-oxopentanoate. L-Leucine + 2-Oxoglutarate <=> 4-Methyl-2-oxopentanoate + L-Glutamate (R01090, EC 2.6.1.42). Catalysed by branched-chain amino acid aminotransferase: ACE1N8_06180.
alpha-D-Glucose <=> beta-D-Glucose (R01602, EC 5.1.3.3). Catalysed by aldose 1-epimerase: ACE1N8_10930.
beta-D-Glucose <=> beta-D-Glucose 6-phosphate. Polyphosphate + beta-D-Glucose <=> Polyphosphate + beta-D-Glucose 6-phosphate (R02187, EC 2.7.1.63). Catalysed by polyphosphate glucokinase: ppgK (ACE1N8_22730).
Apo-[acyl-carrier protein] <=> Acyl-carrier protein. CoA + Apo-[acyl-carrier protein] <=> Adenosine 3',5'-bisphosphate + Acyl-carrier protein (R01625, EC 2.7.8.7). Catalysed by enterobactin synthetase component D / holo-[acyl-carrier protein] synthase: ACE1N8_30920.
alpha-D-Glucose <=> alpha-D-Glucose 6-phosphate. Polyphosphate + alpha-D-Glucose <=> Polyphosphate + alpha-D-Glucose 6-phosphate (R02189, EC 2.7.1.63). Catalysed by polyphosphate glucokinase: ppgK.
5-Phosphoribosylamine <=> 5'-Phosphoribosylglycinamide. ATP + 5-Phosphoribosylamine + Glycine <=> ADP + Orthophosphate + 5'-Phosphoribosylglycinamide (R04144, EC 6.3.4.13). Catalysed by phosphoribosylamine---glycine ligase: purD (ACE1N8_16790).
5'-Phosphoribosylglycinamide <=> 5'-Phosphoribosyl-N-formylglycinamide. 10-Formyltetrahydrofolate + 5'-Phosphoribosylglycinamide <=> Tetrahydrofolate + 5'-Phosphoribosyl-N-formylglycinamide (R04325, EC 2.1.2.2). Catalysed by phosphoribosylglycinamide formyltransferase 1: purN (ACE1N8_21625).
5'-Phosphoribosyl-N-formylglycinamide <=> 2-(Formamido)-N1-(5'-phosphoribosyl)acetamidine. ATP + 5'-Phosphoribosyl-N-formylglycinamide + L-Glutamine + H2O <=> ADP + Orthophosphate + 2-(Formamido)-N1-(5'-phosphoribosyl)acetamidine + L-Glutamate (R04463, EC 6.3.5.3). Catalysed by phosphoribosylformylglycinamidine synthase subunit PurS: purS (ACE1N8_16730); phosphoribosylformylglycinamidine synthase subunit PurQ / glutaminase: purQ; phosphoribosylformylglycinamidine synthase subunit PurL: purL (ACE1N8_16720).
2-(Formamido)-N1-(5'-phosphoribosyl)acetamidine <=> Aminoimidazole ribotide. ATP + 2-(Formamido)-N1-(5'-phosphoribosyl)acetamidine <=> ADP + Orthophosphate + Aminoimidazole ribotide (R04208, EC 6.3.3.1). Catalysed by phosphoribosylformylglycinamidine cyclo-ligase: purM (ACE1N8_16690).
1-(5'-Phosphoribosyl)-5-amino-4-(N-succinocarboxamide)-imidazole <=> 1-(5'-Phosphoribosyl)-5-amino-4-imidazolecarboxamide. 1-(5'-Phosphoribosyl)-5-amino-4-(N-succinocarboxamide)-imidazole <=> Fumarate + 1-(5'-Phosphoribosyl)-5-amino-4-imidazolecarboxamide (R04559, EC 4.3.2.2). Catalysed by adenylosuccinate lyase: purB (ACE1N8_04980).
1-(5'-Phosphoribosyl)-5-amino-4-imidazolecarboxamide <=> 1-(5'-Phosphoribosyl)-5-formamido-4-imidazolecarboxamide. 10-Formyltetrahydrofolate + 1-(5'-Phosphoribosyl)-5-amino-4-imidazolecarboxamide <=> Tetrahydrofolate + 1-(5'-Phosphoribosyl)-5-formamido-4-imidazolecarboxamide (R04560, EC 2.1.2.3). Catalysed by phosphoribosylaminoimidazolecarboxamide formyltransferase / IMP cyclohydrolase: purH.
2-Octaprenyl-6-methoxy-1,4-benzoquinone <=> 2-Octaprenyl-3-methyl-6-methoxy-1,4-benzoquinone. 2-Octaprenyl-6-methoxy-1,4-benzoquinone + S-Adenosyl-L-methionine <=> 2-Octaprenyl-3-methyl-6-methoxy-1,4-benzoquinone + S-Adenosyl-L-homocysteine (R04990). Catalysed by demethylmenaquinone methyltransferase / 2-methoxy-6-polyprenyl-1,4-benzoquinol methylase: ACE1N8_20340.
Diplopterol <=> Squalene. Squalene + H2O <=> Diplopterol (R07323, EC 4.2.1.129). Catalysed by squalene-hopene/tetraprenyl-beta-curcumene cyclase: shc (ACE1N8_31305).
Butanoyl-CoA <=> Crotonoyl-CoA. Butanoyl-CoA + NADP+ <=> Crotonoyl-CoA + NADPH + H+ (R09738, EC 1.3.1.86). Catalysed by crotonyl-CoA reductase: ccrA (ACE1N8_30040).
dTDP-6-deoxy-beta-L-talose <=> dTDP-L-rhamnose (R10279, EC 5.1.3.25). Catalysed by dTDP-L-rhamnose 4-epimerase: ACE1N8_28635.
Links Very-long-chain acyl-[acyl-carrier protein] and Very-long-chain trans-2-enoyl-[acyl-carrier protein]. Very-long-chain acyl-[acyl-carrier protein] + NAD+ <=> Very-long-chain trans-2-enoyl-[acyl-carrier protein] + NADH + H+ (R13265, EC 1.3.1.118). Catalysed by meromycolic acid enoyl-[acyl-carrier protein] reductase: fabI.
UDP-glucose <=> D-Glucose 1-phosphate. UTP + D-Glucose 1-phosphate <=> Diphosphate + UDP-glucose (R00289, EC 2.7.7.9). Catalysed by UTP--glucose-1-phosphate uridylyltransferase: galU (ACE1N8_14945).
Sucrose <=> D-Fructose. Sucrose + H2O <=> D-Fructose + D-Glucose (R00801, EC 3.2.1.20). Catalysed by alpha-glucosidase: ACE1N8_18055.
(S)-3-Methyl-2-oxopentanoic acid + Enzyme N6-(lipoyl)lysine <=> [Dihydrolipoyllysine-residue (2-methylpropanoyl)transferase] S-(2-methylbutanoyl)dihydrolipoyllysine + CO2 (R04225, EC 1.2.4.4). Catalysed by 2-oxoisovalerate dehydrogenase E1 component subunit alpha: pdhA (ACE1N8_17765), pdhA (ACE1N8_17840).
Enzyme N6-(dihydrolipoyl)lysine + NAD+ <=> Enzyme N6-(lipoyl)lysine + NADH + H+ (R07618, EC 1.8.1.4). Catalysed by dihydrolipoyl dehydrogenase: lpdA.
Long-chain acyl-[acyl-carrier protein] + NAD+ <=> Long-chain trans-2-enoyl-[acyl-carrier protein] + NADH + H+ (R13261, EC 1.3.1.118). Catalysed by meromycolic acid enoyl-[acyl-carrier protein] reductase: fabI.

## Other genes on the map
ppdK (ACE1N8_01710): pyruvate, orthophosphate dikinase [K01006; EC 2.7.9.1]
ppdK (ACE1N8_11430): pyruvate, orthophosphate dikinase [K01006; EC 2.7.9.1]
gntD (ACE1N8_28015): enduracididine beta-hydroxylase [K20157; EC 1.14.11.40]

## Modules complete in this genome
Valine/isoleucine biosynthesis, pyruvate => valine / 2-oxobutanoate => isoleucine (M00019)
Cysteine biosynthesis, serine => cysteine (M00021)
Tryptophan biosynthesis, chorismate => tryptophan (M00023)
Histidine biosynthesis, PRPP => histidine (M00026)
Heme biosynthesis, plants and bacteria, glutamate => heme (M00121)
C5 isoprenoid biosynthesis, non-mevalonate pathway (M00096)
Leucine biosynthesis, 2-oxoisovalerate => 2-oxoisocaproate (M00432)
Ornithine-ammonia cycle (M00978)
